One subsystem of Model Exported from COBRA Toolbox (emilpaulitz/PCM), a genome-scale metabolic model of an organism or community that the file does not name: 4 reactions and 2 genes.

1. hydrogen-peroxide:hydrogen-peroxide oxidoreductase, EC 1.11.1.21, 1.11.1.6
   2 Hydrogen peroxide + 0.447201 prot_standard => 2 H2O, water + O2, oxygen  (chloroplast)
   Rhea 20309, 20310; KEGG R00009; MetaNetX MNXR96455
   Note: Imported from aragem model, gpr from Uniprot

2. superoxide:superoxide oxidoreductase (reversible), EC 1.15.1.1
   O2, oxygen + Hydrogen peroxide + 5.09417e-05 prot_G00518 => 2 H+, proton + 2 Superoxide  (chloroplast)
   Genes: ATN13_2G27460
   Rhea 20696, 20697; KEGG R00275; MetaNetX MNXR191196

3. superoxide:superoxide oxidoreductase, EC 1.15.1.1
   2 H+, proton + 2 Superoxide + 5.09417e-05 prot_G00518 => O2, oxygen + Hydrogen peroxide  (chloroplast)
   Genes: ATN13_2G27460
   Rhea 20696, 20697; KEGG R00275; MetaNetX MNXR191196

4. glutathione:hydrogen-peroxide oxidoreductase, EC 1.11.1.9
   Hydrogen peroxide + 2 Glutathione + 0.0106857 prot_Q9SZ54 => 2 H2O, water + Glutathione disulfide  (chloroplast)
   Genes: At4g31870
   Rhea 16833, 16834; KEGG R00274; MetaNetX MNXR100446
   Note: Imported from aragem model, gpr from Uniprot

Subsystem: MetaCyc:reactive oxygen species degradation